One subsystem of KBase model GCF_000021485.1, a genome-scale metabolic model of Acidithiobacillus ferrooxidans ATCC 23270: 10 reactions.
The model file names no subsystems; reactions are grouped by the subsystem or pathway that their identifiers have in BiGG, VMH, KEGG or MetaCyc, so a group may be only a fragment of its pathway.

1. LPS heptose kinase I (LPS core synthesis)
   ATP + heptosyl-heptosyl-kdo2-lipidA → ADP + 4 H+ + phospho-heptosyl-heptosyl-kdo2-lipidA  (cytosol)

2. heptosyltransferase III (LPS core synthesis)
   ADP-L-glycero-D-manno-heptose + phospho-heptosyl-heptosyl-kdo2-lipidA → ADP + heptosyl-phospho-heptosyl-heptosyl-kdo2-lipidA  (cytosol)

3. LPS heptose kinase II (LPS core synthesis)
   ATP + heptosyl-phospho-heptosyl-heptosyl-kdo2-lipidA → ADP + H+ + phospho-heptosyl-phospho-heptosyl-heptosyl-kdo2-lipidA  (cytosol)

4. 3-deoxy-D-manno-octulosonic acid transferase III (LPS core biosynthesis)
   CMP-KDO + phospho-heptosyl-phospho-heptosyl-heptosyl-kdo2-lipidA → CMP + H+ + kdo-phospho-heptosyl-phospho-heptosyl-heptosyl-kdo2-lipidA  (cytosol)

5. rhamnosyltransferase I (LPS core biosynthesis)
   4 H+ + dTDP-rhamnose + kdo-phospho-heptosyl-phospho-heptosyl-heptosyl-kdo2-lipidA → dTDP + inner core oligosaccharide lipid A  (cytosol)

6. glucosyltransferase I (LPS core synthesis)
   UDP-glucose + inner core oligosaccharide lipid A → UDP + 4 H+ + glucosyl-inner core oligosaccharide lipid A  (cytosol)

7. galactosyltransferase I (LPS core synthesis)
   UDP-glucose + glucosyl-inner core oligosaccharide lipid A → UDP + galactosyl-glucosyl-inner core oligosaccharide lipid A  (cytosol)

8. glucosyltransferase II (LPS core synthesis)
   UDP-glucose + galactosyl-glucosyl-inner core oligosaccharide lipid A → UDP + glucosyl-galactosyl-glucosyl-inner core oligosaccharide lipid A  (cytosol)

9. glucosyltransferase III (LPS core synthesis)
   UDP-glucose + glucosyl-galactosyl-glucosyl-inner core oligosaccharide lipid A → UDP + glucosyl-glucosyl-galactosyl-glucosyl-inner core oligosaccharide lipid A  (cytosol)

10. heptosyltransferase IV (LPS core synthesis)
   ADP-L-glycero-D-manno-heptose + glucosyl-glucosyl-galactosyl-glucosyl-inner core oligosaccharide lipid A → ADP + core oligosaccharide lipid A  (cytosol)

Subsystem: Lipopolysaccharide Biosynthesis / Recycling